A KEGG organism pathway
Organism: Burkholderia sp. YI23 (Prokaryotes > Bacteria > Betaproteobacteria > Burkholderia)
Projected from a reference pathway through KEGG orthologs, so not all of it need apply to this organism.

Reaction sequence 1
1. Pyruvate => (S)-2-Acetolactate. (S)-2-Acetolactate + CO2 <=> 2 Pyruvate (R00226, EC 2.2.1.6). Catalysed by acetolactate synthase I/II/III large subunit: BYI23_A017810, BYI23_A026380, BYI23_B002040, BYI23_C006860, BYI23_C007100, BYI23_C011320; acetolactate synthase I/III small subunit: BYI23_A017800.
2. (S)-2-Acetolactate <=> 3-Hydroxy-3-methyl-2-oxobutanoic acid (R05071, EC 1.1.1.86). Catalysed by ketol-acid reductoisomerase: BYI23_A017790.
3. 3-Hydroxy-3-methyl-2-oxobutanoic acid => (R)-2,3-Dihydroxy-3-methylbutanoate. (R)-2,3-Dihydroxy-3-methylbutanoate + NADP+ <=> 3-Hydroxy-3-methyl-2-oxobutanoic acid + NADPH + H+ (R04440, EC 1.1.1.86). Catalysed by ketol-acid reductoisomerase: BYI23_A017790.
- Alternative to steps 2-3: (S)-2-Acetolactate => (R)-2,3-Dihydroxy-3-methylbutanoate. (R)-2,3-Dihydroxy-3-methylbutanoate + NADP+ <=> (S)-2-Acetolactate + NADPH + H+ (R04439, EC 1.1.1.86). Catalysed by ketol-acid reductoisomerase: BYI23_A017790.
4. (R)-2,3-Dihydroxy-3-methylbutanoate => 3-Methyl-2-oxobutanoic acid. (R)-2,3-Dihydroxy-3-methylbutanoate <=> 3-Methyl-2-oxobutanoic acid + H2O (R04441, EC 4.2.1.9). Catalysed by dihydroxy-acid dehydratase: BYI23_A005880, BYI23_C009780.
5. 3-Methyl-2-oxobutanoic acid <=> L-Valine. L-Valine + 2-Oxoglutarate <=> 3-Methyl-2-oxobutanoic acid + L-Glutamate (R01214, EC 2.6.1.42). Catalysed by branched-chain amino acid aminotransferase: BYI23_A004650, BYI23_A012800.
6. New starting compound: 2-Oxobutanoate => (S)-2-Aceto-2-hydroxybutanoate. Pyruvate + 2-Oxobutanoate <=> (S)-2-Aceto-2-hydroxybutanoate + CO2 (R08648, EC 2.2.1.6). Catalysed by acetolactate synthase I/II/III large subunit: BYI23_A017810, BYI23_A026380, BYI23_B002040, BYI23_C006860, BYI23_C007100, BYI23_C011320; acetolactate synthase I/III small subunit: BYI23_A017800.
7. (S)-2-Aceto-2-hydroxybutanoate <=> (R)-3-Hydroxy-3-methyl-2-oxopentanoate (R05069, EC 1.1.1.86). Catalysed by ketol-acid reductoisomerase: BYI23_A017790.
8. (R)-3-Hydroxy-3-methyl-2-oxopentanoate => (R)-2,3-Dihydroxy-3-methylpentanoate. (R)-2,3-Dihydroxy-3-methylpentanoate + NADP+ <=> (R)-3-Hydroxy-3-methyl-2-oxopentanoate + NADPH + H+ (R05068, EC 1.1.1.86). Catalysed by ketol-acid reductoisomerase: BYI23_A017790.
9. (R)-2,3-Dihydroxy-3-methylpentanoate => (S)-3-Methyl-2-oxopentanoic acid. (R)-2,3-Dihydroxy-3-methylpentanoate <=> (S)-3-Methyl-2-oxopentanoic acid + H2O (R05070, EC 4.2.1.9). Catalysed by dihydroxy-acid dehydratase: BYI23_A005880, BYI23_C009780.
10. (S)-3-Methyl-2-oxopentanoic acid <=> L-Isoleucine. L-Isoleucine + 2-Oxoglutarate <=> (S)-3-Methyl-2-oxopentanoic acid + L-Glutamate (R02199, EC 2.6.1.42). Catalysed by branched-chain amino acid aminotransferase: BYI23_A004650, BYI23_A012800.

Reaction sequence 2
1. Oxaloacetate + Acetyl-CoA => Citrate. Citrate + CoA <=> Acetyl-CoA + H2O + Oxaloacetate (R00351, EC 2.3.3.1, 2.3.3.5). Catalysed by citrate synthase: BYI23_B011820, BYI23_C005420, BYI23_C006780, BYI23_D008740; 2-methylcitrate synthase: BYI23_B009450, BYI23_B011910.
2. Citrate => Isocitrate. Citrate <=> cis-Aconitate + H2O (R01325, EC 4.2.1.3). Catalysed by aconitate hydratase: BYI23_B011940; aconitate hydratase 2 / 2-methylisocitrate dehydratase: BYI23_C008500. Then: Isocitrate <=> cis-Aconitate + H2O (R01900, EC 4.2.1.3). Catalysed by aconitate hydratase: BYI23_B011940; aconitate hydratase 2 / 2-methylisocitrate dehydratase: BYI23_C008500. Alternatively: Citrate <=> Isocitrate (R01324, EC 4.2.1.3). Catalysed by aconitate hydratase: BYI23_B011940; aconitate hydratase 2 / 2-methylisocitrate dehydratase: BYI23_C008500.
3. Isocitrate => 2-Oxoglutarate. Isocitrate + NADP+ <=> Oxalosuccinate + NADPH + H+ (R01899, EC 1.1.1.42). Catalysed by isocitrate dehydrogenase: BYI23_A005350, BYI23_B013880. Then: Oxalosuccinate <=> 2-Oxoglutarate + CO2 (R00268, EC 1.1.1.42). Catalysed by isocitrate dehydrogenase: BYI23_A005350, BYI23_B013880. Alternatively: Isocitrate + NADP+ <=> 2-Oxoglutarate + CO2 + NADPH + H+ (R00267, EC 1.1.1.42). Catalysed by isocitrate dehydrogenase: BYI23_A005350, BYI23_B013880.

Reaction sequence 3
1. L-Glutamate => N-Acetyl-L-glutamate. Acetyl-CoA + L-Glutamate <=> CoA + N-Acetyl-L-glutamate (R00259, EC 2.3.1.1). Catalysed by glutamate N-acetyltransferase / amino-acid N-acetyltransferase: BYI23_A022760; amino-acid N-acetyltransferase: BYI23_A008770.
2. N-Acetyl-L-glutamate => N-Acetyl-L-glutamate 5-phosphate. ATP + N-Acetyl-L-glutamate <=> ADP + N-Acetyl-L-glutamate 5-phosphate (R02649, EC 2.7.2.8). Catalysed by acetylglutamate kinase: BYI23_A000510.
3. N-Acetyl-L-glutamate 5-phosphate => N-Acetyl-L-glutamate 5-semialdehyde. N-Acetyl-L-glutamate 5-semialdehyde + Orthophosphate + NADP+ <=> N-Acetyl-L-glutamate 5-phosphate + NADPH + H+ (R03443, EC 1.2.1.38). Catalysed by N-acetyl-gamma-glutamyl-phosphate reductase: BYI23_A024830, BYI23_C001190.
4. N-Acetyl-L-glutamate 5-semialdehyde => N-Acetylornithine. N-Acetylornithine + 2-Oxoglutarate <=> N-Acetyl-L-glutamate 5-semialdehyde + L-Glutamate (R02283, EC 2.6.1.11). Catalysed by acetylornithine/N-succinyldiaminopimelate aminotransferase: BYI23_A005630.
5. N-Acetylornithine => L-Ornithine. N-Acetylornithine + H2O <=> Acetate + L-Ornithine (R00669, EC 3.5.1.16). Catalysed by acetylornithine deacetylase: argE (BYI23_A011970), argE (BYI23_C004830). Alternatively: N-Acetylornithine + L-Glutamate <=> L-Ornithine + N-Acetyl-L-glutamate (R02282, EC 2.3.1.35). Catalysed by glutamate N-acetyltransferase / amino-acid N-acetyltransferase: BYI23_A022760.

Reaction sequence 4
1. 3-Methyl-2-oxobutanoic acid + Acetyl-CoA => alpha-Isopropylmalate. alpha-Isopropylmalate + CoA <=> Acetyl-CoA + 3-Methyl-2-oxobutanoic acid + H2O (R01213, EC 2.3.3.13). Catalysed by 2-isopropylmalate synthase: BYI23_A002360, BYI23_A012810, BYI23_A017100.
2. alpha-Isopropylmalate => (2R,3S)-3-Isopropylmalate. alpha-Isopropylmalate <=> 2-Isopropylmaleate + H2O (R03968, EC 4.2.1.33). Catalysed by 3-isopropylmalate/(R)-2-methylmalate dehydratase large subunit: BYI23_B011790, BYI23_C000910, BYI23_C007250, BYI23_C012330, BYI23_D003970, BYI23_D004350, BYI23_D016140; 3-isopropylmalate/(R)-2-methylmalate dehydratase small subunit: BYI23_B011780, BYI23_C000920, BYI23_C007260, BYI23_C012340, BYI23_D004360. Then: (2R,3S)-3-Isopropylmalate <=> 2-Isopropylmaleate + H2O (R04001, EC 4.2.1.33). Catalysed by 3-isopropylmalate/(R)-2-methylmalate dehydratase large subunit: BYI23_B011790, BYI23_C000910, BYI23_C007250, BYI23_C012330, BYI23_D003970, BYI23_D004350, BYI23_D016140; 3-isopropylmalate/(R)-2-methylmalate dehydratase small subunit: BYI23_B011780, BYI23_C000920, BYI23_C007260, BYI23_C012340, BYI23_D004360.
3. (2R,3S)-3-Isopropylmalate => 4-Methyl-2-oxopentanoate. (2R,3S)-3-Isopropylmalate + NAD+ <=> (2S)-2-Isopropyl-3-oxosuccinate + NADH + H+ (R04426, EC 1.1.1.85). Catalysed by 3-isopropylmalate dehydrogenase: BYI23_B011770, BYI23_C000930, BYI23_C012350. Then: 4-Methyl-2-oxopentanoate + CO2 <=> (2S)-2-Isopropyl-3-oxosuccinate (R01652). Non-enzymatic.

Reaction sequence 5 (genes listed for only part of it)
1. Pyruvate => (R)-2-Methylmalate. Reaction R07399. No gene is listed for this step.
2. (R)-2-Methylmalate => 2-Methylmaleate. (R)-2-Methylmalate <=> 2-Methylmaleate + H2O (R03896, EC 4.2.1.35). Catalysed by 3-isopropylmalate/(R)-2-methylmalate dehydratase large subunit: BYI23_B011790, BYI23_C000910, BYI23_C007250, BYI23_C012330, BYI23_D003970, BYI23_D004350, BYI23_D016140; 3-isopropylmalate/(R)-2-methylmalate dehydratase small subunit: BYI23_B011780, BYI23_C000920, BYI23_C007260, BYI23_C012340, BYI23_D004360.
3. 2-Methylmaleate => D-erythro-3-Methylmalate. 2-Methylmaleate + H2O <=> D-erythro-3-Methylmalate (R03898, EC 4.2.1.35). Catalysed by 3-isopropylmalate/(R)-2-methylmalate dehydratase large subunit: BYI23_B011790, BYI23_C000910, BYI23_C007250, BYI23_C012330, BYI23_D003970, BYI23_D004350, BYI23_D016140; 3-isopropylmalate/(R)-2-methylmalate dehydratase small subunit: BYI23_B011780, BYI23_C000920, BYI23_C007260, BYI23_C012340, BYI23_D004360.
4. D-erythro-3-Methylmalate => 2-Oxobutanoate. 2-Oxobutanoate + CO2 + NADH + H+ <=> D-erythro-3-Methylmalate + NAD+ (R00994, EC 1.1.1.85). Catalysed by 3-isopropylmalate dehydrogenase: BYI23_B011770, BYI23_C000930, BYI23_C012350.

Further reactions
- L-Aspartate => 4-Phospho-L-aspartate. ATP + L-Aspartate <=> ADP + 4-Phospho-L-aspartate (R00480, EC 2.7.2.4). Catalysed by aspartate kinase: BYI23_A017300.
- 4-Phospho-L-aspartate => L-Aspartate 4-semialdehyde. L-Aspartate 4-semialdehyde + Orthophosphate + NADP+ <=> 4-Phospho-L-aspartate + NADPH + H+ (R02291, EC 1.2.1.11). Catalysed by aspartate-semialdehyde dehydrogenase: BYI23_B011760.
- 2-Oxoglutarate <=> L-Glutamate. L-Alanine + 2-Oxoglutarate <=> Pyruvate + L-Glutamate (R00258, EC 2.6.1.2). Catalysed by alanine-synthesizing transaminase: BYI23_A011850.
- 2-Oxoglutarate => Succinyl-CoA. 2-Oxoglutarate + CoA + NAD+ <=> Succinyl-CoA + CO2 + NADH + H+ (R08549, EC 1.2.1.105). Catalysed by 2-oxoglutarate dehydrogenase E1 component: BYI23_A016190, BYI23_B002030; dihydrolipoyl dehydrogenase: BYI23_A009060, BYI23_A016170, BYI23_B007170, BYI23_B014740, BYI23_D010890; 2-oxoglutarate dehydrogenase E2 component (dihydrolipoamide succinyltransferase): BYI23_A016180.
- 2-Oxoadipate => Glutaryl-CoA. 2-Oxoadipate + CoA + NAD+ <=> Glutaryl-CoA + CO2 + NADH + H+ (R01933, EC 1.2.1.-). Catalysed by dihydrolipoyl dehydrogenase: BYI23_A009060, BYI23_A016170, BYI23_B007170, BYI23_B014740, BYI23_D010890; 2-oxoglutarate dehydrogenase E2 component (dihydrolipoamide succinyltransferase): BYI23_A016180.
- 2-Oxoadipate <=> L-2-Aminoadipate. L-2-Aminoadipate + 2-Oxoglutarate <=> 2-Oxoadipate + L-Glutamate (R01939, EC 2.6.1.39). Catalysed by 2-aminoadipate transaminase: gntR (BYI23_A007830).
- Pyruvate => Acetyl-CoA. Pyruvate + CoA + NAD+ <=> Acetyl-CoA + CO2 + NADH + H+ (R00209, EC 1.2.1.104). Catalysed by pyruvate dehydrogenase E1 component: BYI23_A009040, BYI23_B003530; dihydrolipoyl dehydrogenase: BYI23_A009060, BYI23_A016170, BYI23_B007170, BYI23_B014740, BYI23_D010890; pyruvate dehydrogenase E2 component (dihydrolipoyllysine-residue acetyltransferase): BYI23_A009050, BYI23_D011430.
- 3-Methyl-2-oxobutanoic acid => 2-Methylpropanoyl-CoA. 3-Methyl-2-oxobutanoic acid + CoA + NAD+ <=> 2-Methylpropanoyl-CoA + CO2 + NADH + H+ (R01210, EC 1.2.1.25). Catalysed by dihydrolipoyl dehydrogenase: BYI23_A009060, BYI23_A016170, BYI23_B007170, BYI23_B014740, BYI23_D010890.
- 2-Oxobutanoate <=> (S)-2-Aminobutanoate. (S)-2-Aminobutanoate + 2-Oxoglutarate <=> 2-Oxobutanoate + L-Glutamate (R10991, EC 2.6.1.42). Catalysed by branched-chain amino acid aminotransferase: BYI23_A004650, BYI23_A012800.
- (S)-3-Methyl-2-oxopentanoic acid => (S)-2-Methylbutanoyl-CoA. (S)-3-Methyl-2-oxopentanoic acid + CoA + NAD+ <=> (S)-2-Methylbutanoyl-CoA + CO2 + NADH + H+ (R03171, EC 1.2.1.25). Catalysed by dihydrolipoyl dehydrogenase: BYI23_A009060, BYI23_A016170, BYI23_B007170, BYI23_B014740, BYI23_D010890.
- alpha-Isopropylmalate => (2R,3S)-3-Isopropylmalate. (2R,3S)-3-Isopropylmalate <=> alpha-Isopropylmalate (R10170, EC 4.2.1.33). Catalysed by 3-isopropylmalate/(R)-2-methylmalate dehydratase large subunit: BYI23_B011790, BYI23_C000910, BYI23_C007250, BYI23_C012330, BYI23_D003970, BYI23_D004350, BYI23_D016140; 3-isopropylmalate/(R)-2-methylmalate dehydratase small subunit: BYI23_B011780, BYI23_C000920, BYI23_C007260, BYI23_C012340, BYI23_D004360.
- (2R,3S)-3-Isopropylmalate => 4-Methyl-2-oxopentanoate. (2R,3S)-3-Isopropylmalate + NAD+ <=> 4-Methyl-2-oxopentanoate + CO2 + NADH + H+ (R10052, EC 1.1.1.85). Catalysed by 3-isopropylmalate dehydrogenase: BYI23_B011770, BYI23_C000930, BYI23_C012350.
- 4-Methyl-2-oxopentanoate <=> L-Leucine. L-Leucine + 2-Oxoglutarate <=> 4-Methyl-2-oxopentanoate + L-Glutamate (R01090, EC 2.6.1.42). Catalysed by branched-chain amino acid aminotransferase: BYI23_A004650, BYI23_A012800.
- 4-Methyl-2-oxopentanoate => 3-Methylbutanoyl-CoA. 4-Methyl-2-oxopentanoate + CoA + NAD+ <=> 3-Methylbutanoyl-CoA + CO2 + NADH + H+ (R01651, EC 1.2.1.25). Catalysed by dihydrolipoyl dehydrogenase: BYI23_A009060, BYI23_A016170, BYI23_B007170, BYI23_B014740, BYI23_D010890.
- L-Alanine <=> Pyruvate. L-Alanine + Glyoxylate <=> Pyruvate + Glycine (R00369, EC 2.6.1.44, 2.6.1.-). Catalysed by alanine-glyoxylate transaminase / serine-glyoxylate transaminase / serine-pyruvate transaminase: BYI23_D007780; 2-aminoadipate transaminase: gntR.
- 2-(2'-Methylthio)ethylmalic acid <=> 3-(2'-Methylthio)ethylmalic acid (R08620, EC 4.2.1.170). Catalysed by 3-isopropylmalate/(R)-2-methylmalate dehydratase large subunit: BYI23_B011790, BYI23_C000910, BYI23_C007250, BYI23_C012330, BYI23_D003970, BYI23_D004350, BYI23_D016140.
- Links 2-Oxo-5-methylthiopentanoic acid and Homomethionine. 2-Oxo-5-methylthiopentanoic acid + L-Amino acid <=> Homomethionine + 2-Oxo acid (R08622, EC 2.6.1.-). Catalysed by branched-chain amino acid aminotransferase: BYI23_A004650, BYI23_A012800.
- 2-(3'-Methylthio)propylmalic acid <=> 3-(3'-Methylthio)propylmalic acid (R08624, EC 4.2.1.170). Catalysed by 3-isopropylmalate/(R)-2-methylmalate dehydratase large subunit: BYI23_B011790, BYI23_C000910, BYI23_C007250, BYI23_C012330, BYI23_D003970, BYI23_D004350, BYI23_D016140.
- Links 2-Oxo-6-methylthiohexanoic acid and Dihomomethionine. 2-Oxo-6-methylthiohexanoic acid + L-Amino acid <=> Dihomomethionine + 2-Oxo acid (R08626, EC 2.6.1.-). Catalysed by branched-chain amino acid aminotransferase: BYI23_A004650, BYI23_A012800.
- 2-(4'-Methylthio)butylmalic acid <=> 3-(4'-Methylthio)butylmalic acid (R08628, EC 4.2.1.170). Catalysed by 3-isopropylmalate/(R)-2-methylmalate dehydratase large subunit: BYI23_B011790, BYI23_C000910, BYI23_C007250, BYI23_C012330, BYI23_D003970, BYI23_D004350, BYI23_D016140.
- 2-(5'-Methylthio)pentylmalic acid <=> 3-(5'-Methylthio)pentylmalic acid (R08634, EC 4.2.1.170). Catalysed by 3-isopropylmalate/(R)-2-methylmalate dehydratase large subunit: BYI23_B011790, BYI23_C000910, BYI23_C007250, BYI23_C012330, BYI23_D003970, BYI23_D004350, BYI23_D016140.
- 2-(6'-Methylthio)hexylmalic acid <=> 3-(6'-Methylthio)hexylmalic acid (R08641, EC 4.2.1.170). Catalysed by 3-isopropylmalate/(R)-2-methylmalate dehydratase large subunit: BYI23_B011790, BYI23_C000910, BYI23_C007250, BYI23_C012330, BYI23_D003970, BYI23_D004350, BYI23_D016140.
- 2-(7'-Methylthio)heptylmalic acid <=> 3-(7'-Methylthio)heptylmalic acid (R08645, EC 4.2.1.170). Catalysed by 3-isopropylmalate/(R)-2-methylmalate dehydratase large subunit: BYI23_B011790, BYI23_C000910, BYI23_C007250, BYI23_C012330, BYI23_D003970, BYI23_D004350, BYI23_D016140.

The pathway described above: 2-Oxocarboxylic acid metabolism - Burkholderia sp. YI23
KEGG pathway byi01210
Class: Pathway map

Modules complete in this genome
- Valine/isoleucine biosynthesis, pyruvate => valine / 2-oxobutanoate => isoleucine (M00019)
- Ornithine biosynthesis, glutamate => ornithine (M00028)
- Citrate cycle, first carbon oxidation, oxaloacetate => 2-oxoglutarate (M00010)
- Citrate cycle, second carbon oxidation, 2-oxoglutarate => oxaloacetate (M00011)
- Leucine biosynthesis, 2-oxoisovalerate => 2-oxoisocaproate (M00432)
- Pyruvate oxidation, pyruvate => acetyl-CoA (M00307)
